Cardiolipin Biosynthesis CL(10:0/14:0/16:1(9Z)/22:0) (SMP0003320, PW004118)

Organism: Saccharomyces cerevisiae
Category: Metabolite Pathway / Metabolic

Reactions and transport
1. Hydrogen Ion + Glycerone phosphate + NADPH => NADP + Glycerol 3-phosphate
2. (2E)-Hexadecenoyl-CoA + Glycerol 3-phosphate => Coenzyme A + 1-palmitoylglycerol 3-phosphate; catalysed by Glycerol-3-phosphate O-acyltransferase (GPT2, SCT1)
3. Palmityl-CoA + 1-palmitoylglycerol 3-phosphate => Coenzyme A + PA(10:0/14:0); catalysed by oleoyl-CoA: lysophosphatidate acyltransferase (LOA1, ALE1, TGL4, SLC1, TGL5)
4. Transport: PA(10:0/14:0) [Mitochondrial Outer Membrane] => PA(10:0/14:0) [Inner Membrane]; transporter: Ups1/Mdm35p heterodimer (UPS1, MDM35)
5. Transport: PA(10:0/14:0) [Endoplasmic Reticulum] => PA(10:0/14:0) [Mitochondrial Outer Membrane]; transporter: ERMES COMPLEX (MMM1, MDM12, MDM10, MDM34)
6. PA(10:0/14:0) + Cytidine triphosphate + Hydrogen Ion => CDP-DG(10:0/14:0) + Pyrophosphate; catalysed by Phosphatidate cytidylyltransferase (CDS1, TAM41); EC 2.7.7.41
7. CDP-DG(10:0/14:0) + Glycerol 3-phosphate => Cytidine monophosphate + PGP(16:0/16:0) + Hydrogen Ion; catalysed by CDP-diacylglycerol--glycerol-3-phosphate 3-phosphatidyltransferase (PGS1); EC 2.7.8.5
8. Water + PGP(16:0/16:0) => PG(16:0/16:0) + Phosphate; catalysed by Phosphatidylglycerophosphatase GEP4, mitochondrial (GEP4); EC 3.1.3.27
9. PG(16:0/16:0) + CDP-DG(16:1(9Z)/22:0) => Cytidine monophosphate + Hydrogen Ion + CL(10:0/14:0/16:1(9Z)/22:0); catalysed by Cardiolipin synthase (CMP-forming) (CRD1); EC 2.7.8.41
10. CL(10:0/14:0/16:1(9Z)/22:0) => CL(10:0/14:0/16:1(9Z)/22:0) (the change is not specified)
11. CL(10:0/14:0/16:1(9Z)/22:0) => 1-MLCL(0:0/10:0/14:0/16:1(9Z)); catalysed by lipase Cldp1 (CENPK1137D_3078)
12. 1-MLCL(0:0/10:0/14:0/16:1(9Z)) => 2-MLCL(10:0/14:0/16:1(9Z)/0:0)
13. 2-MLCL(10:0/14:0/16:1(9Z)/0:0) => 2-MLCL(10:0/14:0/16:1(9Z)/0:0) (the change is not specified)
14. 2-MLCL(10:0/14:0/16:1(9Z)/0:0) => CL(10:0/14:0/16:1(9Z)/22:0); catalysed by transacylase Taz1p (CENPK1137D_1833)

Proteins
Glycerol-3-phosphate O-acyltransferase 2 (GPT2, P36148); Glycerol-3-phosphate O-acyltransferase 1 (SCT1, P32784); acyl-CoA:lyso-phospholipid acyltransferase (ALE1, Q08548); Probable 1-acyl-sn-glycerol-3-phosphate acyltransferase (SLC1, P33333); Lipase 4 (TGL4, P36165); Lysophosphatidic acid:oleoyl-CoA acyltransferase 1 (LOA1, Q06508); Lipase 5 (TGL5, Q12043); CDP-diacylglycerol--glycerol-3-phosphate 3-phosphatidyltransferase (PGS1, P25578); Phosphatidate cytidylyltransferase, mitochondrial (TAM41, P53230); Phosphatidylglycerophosphatase GEP4, mitochondrial (GEP4, P38812); Protein UPS1, mitochondrial (UPS1, Q05776); Mitochondrial distribution and morphology protein 34 (MDM34, P53083); Phosphatidate cytidylyltransferase (CDS1, P38221); Mitochondrial distribution and morphology protein 35 (MDM35, O60200); Maintenance of mitochondrial morphology protein 1 (MMM1, P41800); Mitochondrial distribution and morphology protein 10 (MDM10, P18409); Mitochondrial distribution and morphology protein 12 (MDM12, Q92328); Cardiolipin synthase (CMP-forming) (CRD1, Q07560); lipase Cldp1 (CENPK1137D_3078, N1P9W4); transacylase Taz1p (CENPK1137D_1833, N1NWI7)

Metabolites
(2E)-Hexadecenoyl-CoA; 1-MLCL(0:0/10:0/14:0/16:1(9Z)); 1-palmitoylglycerol 3-phosphate; 2-MLCL(10:0/14:0/16:1(9Z)/0:0); CDP-DG(10:0/14:0); CDP-DG(16:1(9Z)/22:0); CL(10:0/14:0/16:1(9Z)/22:0); Coenzyme A; Cytidine monophosphate; Cytidine triphosphate; Glycerol 3-phosphate; Glycerone phosphate; Hydrogen Ion; NADP; NADPH; PA(10:0/14:0); PG(16:0/16:0); PGP(16:0/16:0); Palmityl-CoA; Phosphate; Pyrophosphate; Water

Description
The biosynthesis of cardiolipin (CL) begins in the endoplasmic reticulum. Glycerone phosphate interacts with an NADPH resulting in the release of NADP and glycerol 3-phosphate. Glycerol 3-phosphate reacts with glycerol-3-phosphate O-acyltransferase resulting in the release of 1-acyl-sn-glycerol 3-phosphate (lysophosphatidic acid or LysoPA). The resulting compound reacts with an acyl-CoA via lysophosphatidate acyltransferase, resulting in the release of a phosphatidic acid (PA or 1,2-diacyl-sn-glycerol 3-phosphate). Phosphatidic acid is transported to the mitochondrial outer membrane. Once in, it gets transported into the mitochondrial inner membrane. The phosphatidic acid reacts with cytidine triphosphate through a phosphatidate cytidyltransferase resulting in the release of a CDP-diacylglycerol (CDP-DG). The resulting compound reacts with a glycerol 3-phosphate through a CDP-diacylglycerol-glycerol-3-phosphate 3-phosphatidyltransferase resulting in the release of cytidine monophosphate and phosphatidylglycerophosphate (PGP). PGP reacts with phosphatidylglycerophosphatase GEP4 resulting in the release of phosphatidylglycerol (PG). PG reacts with a CDP-DG through a cardiolipin synthase resulting in the release of CL and cytidine monophosphate. Cardiolipin remodelling begins with the removal of an acyl chain to form 1-monolysocardiolipin (1-MLCL) via the lipase Cld1p. This is followed by the enzyme Taz1p transferring an acyl chain from a phospholipid (e.g. phosphatidylcholine) to reform cardiolipin.

References
PMID 8196651, PMID 7961476, PMID 15210723, PMID 7476212, PMID 8789261, PMID 9169874, PMID 11544256, PMID 8196765, PMID 24374639, PMID 7608137, PMID 1332308, PMID 8972579, PMID 8203164